Draft_meliloti_refined_model (diCenzo-GC/Tn-Core): Pentose phosphate pathway
Organism: an organism or community that the file does not name
21 reactions and 25 genes.
The model file names no subsystems; reactions are grouped by the subsystem or pathway that their identifiers have in BiGG, VMH, KEGG or MetaCyc, so a group may be only a fragment of its pathway.

1. ATP:D-ribose 5-phosphotransferase, EC 2.7.1.15
   ATP + D-Ribose <-> H+ + ADP + ribose-5-phosphate  (cytosol)
   Genes: smc01103
   Note: PROTEIN_ASSOCIATION:smc01103

2. D ribose 5 phosphate aldose ketose isomerase, EC 5.3.1.6
   ribose-5-phosphate <-> D-Ribulose5-phosphate  (cytosol)
   Genes: smc00152
   Note: PROTEIN_ASSOCIATION:(smc00152 or (smb20371 or smc01613))

3. D-Ribulose-5-phosphate 3-epimerase, EC 5.1.3.1
   D-Ribulose5-phosphate <-> D-Xylulose5-phosphate  (cytosol)
   Genes: smb21325
   Note: PROTEIN_ASSOCIATION:((smb20195 or smc00511) or (smb21428 or smb21325))

4. D Xylulose 5 phosphate D glyceraldehyde 3 phosphate lyase adding phosphate acetyl phosphate forming, EC 4.1.2.22, 4.1.2.9
   Phosphate + D-Xylulose5-phosphate -> H2O + Glyceraldehyde3-phosphate + Acetylphosphate  (cytosol)
   Genes: sma1084 or smc04146
   Note: PROTEIN_ASSOCIATION:(sma1084 or smc04146)

5. 2 dehydro 3 deoxy D gluconate 6 phosphate D glyceraldehyde 3 phosphate lyase, EC 4.1.2.-, 4.1.2.14
   2-Keto-3-deoxy-6-phosphogluconate <-> Pyruvate + Glyceraldehyde3-phosphate  (cytosol)
   Genes: (smc03153) and (smc03153)
   Note: PROTEIN_ASSOCIATION:((smc02043 or smc03153) and (smc03153 or smc02043))

6. sedoheptulose 7 phosphate D glyceraldehyde 3 phosphate glyceronetransferase, EC 2.2.1.2
   Glyceraldehyde3-phosphate + Sedoheptulose7-phosphate <-> D-Erythrose4-phosphate + D-fructose-6-phosphate  (cytosol)
   Genes: smc02495
   Note: PROTEIN_ASSOCIATION:smc02495

7. 2 deoxy D ribose 5 phosphate acetaldehyde lyase D glyceraldehyde 3 phosphate forming, EC 4.1.2.4
   deoxyribose-5-phosphate <-> Acetaldehyde + Glyceraldehyde3-phosphate  (cytosol)
   Genes: smb21300
   Note: PROTEIN_ASSOCIATION:(smb21300 or smc02333)

8. Sedoheptulose 7 phosphate D glyceraldehyde 3 phosphate glycolaldehyde transferase, EC 2.2.1.1
   Glyceraldehyde3-phosphate + Sedoheptulose7-phosphate <-> D-Xylulose5-phosphate + ribose-5-phosphate  (cytosol)
   Genes: smc03978
   Note: PROTEIN_ASSOCIATION:((smb20200 or smc02342 or smc03978) or smc00269 or smc00270)

9. ATP D ribose 5 phosphate diphosphotransferase, EC 2.7.6.1
   ATP + ribose-5-phosphate <-> H+ + PRPP + AMP  (cytosol)
   Genes: smc02686
   Note: PROTEIN_ASSOCIATION:smc02686

10. D-Ribose 1,5-phosphomutase, EC 5.4.2.2, 5.4.2.7
   Ribose 1-phosphate <-> ribose-5-phosphate  (cytosol)
   Genes: smc04119
   Note: PROTEIN_ASSOCIATION:(smc04119 or smc00355)

11. ATP R glycerate 2 phosphotransferase, EC 2.7.1.-, 2.7.1.165, 2.7.1.31
   ATP + Glycerate <-> H+ + ADP + 2-Phospho-D-glycerate  (cytosol)
   Genes: smc04084
   Note: PROTEIN_ASSOCIATION:smc04084

12. 2-Deoxy-D-ribose 1-phosphate 1,5-phosphomutase, EC 5.4.2.7
   deoxyribose-1-phosphate <-> deoxyribose-5-phosphate  (cytosol)
   Genes: smc04119
   Note: PROTEIN_ASSOCIATION:(smc04119 or smc00355)

13. Deoxyribokinase, EC 2.7.1.15
   H+ + ADP + deoxyribose-5-phosphate <-> ATP + Thyminose  (cytosol)
   Genes: smc01103
   Note: PROTEIN_ASSOCIATION:smc01103

14. beta-D-Glucose-6-phosphate:NADP+ 1-oxoreductase, EC 1.1.1.49
   NADP + beta-D-Glucose 6-phosphate <-> H+ + NADPH + 6-phospho-D-glucono-1-5-lactone  (cytosol)
   Genes: smc03070
   Note: PROTEIN_ASSOCIATION:smc03070

15. 6-Phospho-D-glucono-1,5-lactone lactonohydrolase, EC 3.1.1.31
   H2O + 6-phospho-D-glucono-1-5-lactone -> H+ + 6-Phospho-D-gluconate  (cytosol)
   Genes: smc03069
   Note: PROTEIN_ASSOCIATION:smc03069

16. 6 Phospho D gluconate hydro lyase2 dehydro 3 deoxy 6 phospho D gluconate forming, EC 4.2.1.12
   6-Phospho-D-gluconate -> H2O + 2-Keto-3-deoxy-6-phosphogluconate  (cytosol)
   Genes: smc03068
   Note: PROTEIN_ASSOCIATION:smc03068

17. ATP:2-dehydro-3-deoxy-D-gluconate 6-phosphotransferase, EC 2.7.1.178, 2.7.1.45
   ATP + 2-keto-3-deoxygluconate <-> H+ + ADP + 2-Keto-3-deoxy-6-phosphogluconate  (cytosol)
   Genes: smc01531
   Note: PROTEIN_ASSOCIATION:smc01531

18. 6-Phospho-D-gluconate:NADP+ 2-oxidoreductase (decarboxylating), EC 1.1.1.351, 1.1.1.44
   NADP + 6-Phospho-D-gluconate -> CO2 + NADPH + D-Ribulose5-phosphate  (cytosol)
   Genes: smc04262
   Note: PROTEIN_ASSOCIATION:smc04262

19. ATP:D-Gluconate 6-phosphotransferase, EC 2.7.1.12
   ATP + GLCN <-> H+ + ADP + 6-Phospho-D-gluconate  (cytosol)
   Genes: (sma0514 or smb21119) or (smb21119 or sma0514)
   Note: PROTEIN_ASSOCIATION:((sma0514 or smb21119) or (smb21119 or sma0514))

20. D-Glucono-1,5-lactone lactonohydrolase, EC 3.1.1.17
   H2O + Gluconolactone -> H+ + GLCN  (cytosol)
   Genes: smb20453 or sma0060 or smc04142 or sma0196
   Note: PROTEIN_ASSOCIATION:(smb20453 or sma0060 or smc04142 or sma0196)

21. D gluconate hydro lyase 2 dehydro 3 deoxy D gluconate forming, EC 4.2.1.140, 4.2.1.39
   GLCN -> H2O + 2-keto-3-deoxygluconate  (cytosol)
   Genes: smb20510 or sma0064
   Note: PROTEIN_ASSOCIATION:(smb20510 or sma0064)

Genes: smb20510, sma0064, smc03153, smc00152, smc01103, smc03068, smc01531, smb21325, smc04084, smc03069, smc02495, smc04119, smb21300, smc02686, smc04262, sma1084, smc04146, smc03978, sma0514, smb21119, smc03070, smb20453, sma0060, smc04142, sma0196